1196189.3 (emmamglass/PATHGENN): Nitrogen metabolism
Organism: Listeria monocytogenes serotype 1/2a str. 10-1046
4 reactions and 7 genes.
The model file names no subsystems; reactions are grouped by the subsystem or pathway that their identifiers have in BiGG, VMH, KEGG or MetaCyc, so a group may be only a fragment of its pathway.
Gene identifiers with a prefix, such as lmo:lmo1836, appear to be sequence matches in KEGG and can belong to other species.

reaction | equation | compartment | EC | gene rule | PMID
ATP:carbamate phosphotransferase | Carbamate + ATP ⇌ ADP + Carbamoylphosphate | cytosol | 2.7.2.2 | lmo:lmo1836 or lmo:lmo0039 or haxi:HAALTHF_04080n or lmo:lmo1835 | -
ethylnitronate:oxygen 2-oxidoreductase (nitrite-forming) | Ethylnitronate + O2 + H+ + FMNH2 ⇌ Nitrite + H2O + FMN + Acetaldehyde | cytosol | 1.13.12.16 | amic:Ami3637_09295 | -
ammonium-hydroxide:NADP+ oxidoreductase | 3 NADH + 4 H+ + Nitrite → NH4OH + H2O + 3 NAD | cytosol | 1.7.1.4 | tma:TM0754 | -
reduced ferredoxin:dinitrogen oxidoreductase (ATP-hydrolysing) | N2 + 16 H2O + 16 ATP + 8 Reducedferredoxin ⇌ 16 ADP + 16 Phosphate + 2 NH3 + 6 H+ + 8 Oxidizedferredoxin + H2 | cytosol | 1.18.6.1 | cad:Curi_c03680 | -